One subsystem of Pichia pastoris genome-scale metabolic model (EricAntonGarcia/AlgorithmsRPP), a genome-scale metabolic model of Komagataella pastoris: 61 reactions and 44 genes.

reaction | equation | compartment | EC | gene rule | PMID
L-phenylalanine:pyruvate aminotransferase | pyruvate + l-phenylalanine <-> l-alanine + phenylpyruvate | cytosol | 2.6.1.58 | PAS_chr4_0147 or PAS_chr1-1_0200 or PAS_chr1-4_0608 or PAS_chr2-1_0684 or PAS_chr4_0974 | -
L-tyrosine:pyruvate aminotransferase | pyruvate + l-tyrosine <-> l-alanine + 3-(4-hydroxyphenyl)pyruvate | cytosol | 2.6.1.58 | PAS_chr4_0147 or PAS_chr1-1_0200 or PAS_chr1-4_0608 or PAS_chr2-1_0684 or PAS_chr4_0974 | -
4-Hydroxyphenylpyruvate:oxygen oxidoreductase | oxygen + 3-(4-hydroxyphenyl)pyruvate -> CO2 + homogentisate | cytosol | 1.13.11.27 | PAS_chr4_0335 | -
Homogentisate:oxygen 1,2-oxidoreductase (decyclizing) | oxygen + homogentisate -> h+ + 4-maleylacetoacetate | cytosol | 1.13.11.5 | - | -
maleylacetoacetate isomerase | 4-maleylacetoacetate -> 4-fumarylacetoacetate | cytosol | 5.2.1.2 | - | -
fumarylacetoacetase | H2O + 4-fumarylacetoacetate -> h+ + fumarate + acetoacetate | cytosol | 3.7.1.2 | PAS_chr1-1_0164 | -
tyrosine transaminase, irreversible | l-glutamate + 3-(4-hydroxyphenyl)pyruvate -> 2-oxoglutarate + l-tyrosine | cytosol | 2.6.1.1 | PAS_chr1-4_0608 or PAS_chr4_0147 or PAS_chr4_0974 | -
tryptophan transaminase | 2-oxoglutarate + l-tryptophan <-> l-glutamate + indolepyruvate | cytosol | 2.6.1.27 | PAS_chr1-4_0608 or PAS_chr4_0147 | -
phenylalanine transaminase | 2-oxoglutarate + l-phenylalanine <-> l-glutamate + phenylpyruvate | cytosol | 2.6.1.1 | PAS_chr1-4_0608 or PAS_chr4_0147 | -
Phenylpyruvate decarboxylase | h+ + phenylpyruvate -> CO2 + phenylacetaldehyde | cytosol | 4.1.1.43 | PAS_chr3_0188 or PAS_chr3_0095 or PAS_chr4_0314 | -
aldehyde dehydrogenase (phenylacetaldehyde, NAD) | H2O + nad+ + phenylacetaldehyde -> 2 h+ + NADH + phenylacetate | cytosol | 1.2.1.5 | PAS_chr2-1_0453 | -
unclear reaction | phenylacetate -> 4-hydroxyphenylacetate | cytosol | - | - | - Closed in the default model.
4-hydroxyphenylacetate,NADH:oxygen oxidoreductase | h+ + oxygen + NADH + 4-hydroxyphenylacetate -> H2O + nad+ + homogentisate | cytosol | 1.14.13.18 | - | -
Indole-3-pyruvate decarboxylase | h+ + indolepyruvate <-> CO2 + indole-3-acetaldehyde | cytosol | 4.1.1.74 | PAS_chr3_0188 or PAS_chr3_0095 | -
aldehyde dehydrogenase (indole-3-acetaldehyde, NADP) | H2O + NADP+ + indole-3-acetaldehyde -> 2 h+ + NADPH + indole-3-acetate | cytosol | 1.2.1.5 | PAS_chr2-1_0506 or PAS_chr3_0987 or PAS_chr4_0043 or PAS_chr4_0470 | -
Transferases | acetate + Indole <-> 2 h+ + indole-3-acetate | cytosol | 2.5.1.- | - | - Closed in the default model.
L-Kynurenine:2-oxoglutarate aminotransferase | 2-oxoglutarate + l-kynurenine -> l-glutamate + 4-(2-aminophenyl)-2,4-dioxobutanoate | cytosol | 2.6.1.7 | PAS_chr3_1132 | -
2-deoxy-D-arabino-heptulosonate 7-phosphate synthetase, mitochondrial | H2O + phosphoenolpyruvate + d-erythrose 4-phosphate -> phosphate + 2-dehydro-3-deoxy-d-arabino-heptonate 7-phosphate | mitochondria | 4.1.2.15 | - | -
diamine transaminase | acetyl-coa + spermine -> h+ + CoA + n1-acetylspermine | cytosol | 2.6.1.29 | - | -
Spermidine acetyltransferase | acetyl-coa + spermidine -> h+ + CoA + n1-acetylspermidine | cytosol | 2.3.1.57 | - | -
aldehyde dehydrogenase (indole-3-acetaldehyde, NAD), mitochondrial | H2O + nad+ + indole-3-acetaldehyde -> 2 h+ + NADH + indole-3-acetate | mitochondria | 1.2.1.3 | PAS_chr2-1_0506 or PAS_chr3_0987 or PAS_chr4_0043 or PAS_chr4_0470 | -
aldehyde dehydrogenase (indole-3-acetaldehyde, NADP), mitochondrial | H2O + NADP+ + indole-3-acetaldehyde -> 2 h+ + NADPH + indole-3-acetate | mitochondria | 1.2.1.5 | PAS_chr2-1_0506 or PAS_chr3_0987 or PAS_chr4_0043 or PAS_chr4_0470 | -
amidase | H2O + 2-phenylacetamide -> ammonium + phenylacetate | cytosol | 3.5.1.4 | PAS_chr3_0283 | -
tyrosine transaminase, irreversible (mitochondrial) | l-glutamate + 3-(4-hydroxyphenyl)pyruvate -> 2-oxoglutarate + l-tyrosine | mitochondria | 2.6.1.1, 2.6.1.5, 2.6.1.57 | PAS_chr1-1_0200 | -
tyrosine transaminase, irreversible (peroxisomal) | l-glutamate + 3-(4-hydroxyphenyl)pyruvate -> 2-oxoglutarate + l-tyrosine | peroxisome | 2.6.1.1, 2.6.1.5, 2.6.1.57 | PAS_chr4_0974 | -
N-formyltyrosine oxidase | h+ + NADPH + 2 n-formyl-l-tyrosine -> NADP+ + n,n-bisformyl-dityrosine | cytosol | - | PAS_chr4_0806 or PAS_chr3_0957 | -
5-Hydroxyindoleacetaldehyde:oxygen oxidoreductase | H2O + oxygen + 5-hydroxyindoleacetaldehyde -> h+ + Hydrogen peroxide + 5-hydroxyindoleacetate | cytosol | 1.2.3.1 | - | -
5-Hydroxyindoleacetaldehyde:NAD+ oxidoreductase | H2O + nad+ + 5-hydroxyindoleacetaldehyde -> 2 h+ + NADH + 5-hydroxyindoleacetate | cytosol | 1.2.1.3 | PAS_chr1-4_0064 | -
Methylamine oxidase | H2O + oxygen + methylamine -> ammonium + Hydrogen peroxide + formaldehyde | cytosol | 1.4.3.21 | PAS_chr2-1_0307 or PAS_chr4_0621 or PAS_chr1-4_0441 | -
4a-hydroxytetrahydrobiopterin hydro-lyase | 4a-hydroxytetrahydrobiopterin <-> H2O + dihydrobiopterin | cytosol | 4.2.1.96 | PAS_chr1-4_0110 | -
3-deoxy-D-arabino-heptulosonate 7-phosphate synthetase | H2O + phosphoenolpyruvate + d-erythrose 4-phosphate -> phosphate + 2-dehydro-3-deoxy-d-arabino-heptonate 7-phosphate | cytosol | 2.5.1.54 | PAS_chr1-4_0218 or PAS_chr3_0936 or PAS_chr2-1_0473 | -
3-dehydroquinate synthase | 2-dehydro-3-deoxy-d-arabino-heptonate 7-phosphate -> phosphate + 3-dehydroquinate | cytosol | 4.2.3.4 | PAS_chr3_0506 | -
3-dehydroquinate dehydratase, irreversible | 3-dehydroquinate -> H2O + 3-dehydroshikimate | cytosol | 4.2.1.10 | PAS_chr3_0506 | -
shikimate dehydrogenase | h+ + NADPH + 3-dehydroshikimate -> NADP+ + shikimate | cytosol | 1.1.1.25 | PAS_chr3_0506 | -
shikimate kinase | ATP + shikimate -> h+ + ADP + shikimate 5-phosphate | cytosol | 2.7.1.71 | PAS_chr3_0506 | -
3-phosphoshikimate 1-carboxyvinyltransferase, irreversible | phosphoenolpyruvate + shikimate 5-phosphate -> phosphate + 5-o-(1-carboxyvinyl)-3-phosphoshikimate | cytosol | 2.5.1.19 | PAS_chr3_0506 | -
chorismate synthase | 5-o-(1-carboxyvinyl)-3-phosphoshikimate -> phosphate + chorismate | cytosol | 4.2.3.5 | PAS_chr2-1_0637 | -
chorismate mutase | chorismate -> prephenate | cytosol | 5.4.99.5 | PAS_chr4_0437 or PAS_chr4_0050 | -
prephenate dehydrogenase | nad+ + prephenate -> CO2 + NADH + 3-(4-hydroxyphenyl)pyruvate | cytosol | 1.3.1.12 | - | -
prephenate dehydrogenase (NADP) | NADP+ + prephenate -> CO2 + NADPH + 3-(4-hydroxyphenyl)pyruvate | cytosol | 1.3.1.13 | PAS_chr2-2_0317 | -
prephenate dehydratase | h+ + prephenate -> H2O + CO2 + phenylpyruvate | cytosol | 4.2.1.51 | PAS_chr4_0437 | -
nitrilase | 2 H2O + indole-3-acetonitrile -> ammonium + indole-3-acetate | cytosol | 3.5.5.1 | PAS_chr2-1_0037 or PAS_chr2-2_0070 or PAS_chr3_0743 | -
aminomuconate-semialdehyde dehydrogenase | H2O + nad+ + 2-aminomuconate semialdehyde -> 2 h+ + NADH + 2-aminomuconate | cytosol | 1.2.1.32 | - | -
2-aminomuconate reductase | H2O + h+ + NADH + 2-aminomuconate -> ammonium + nad+ + 2-oxoadipate | cytosol | 1.5.1.- | - | -
L-Formylkynurenine hydrolase | H2O + l-formylkynurenine -> h+ + l-alanine + formylanthranilate | cytosol | 3.7.1.3 | PAS_chr3_1194 | -
N-Formylanthranilate amidohydrolase | H2O + formylanthranilate -> h+ + formate + anthranilate | cytosol | 3.5.1.10 | - | -
anthranilate phosphoribosyltransferase | 5-phospho-alpha-d-ribose 1-diphosphate + anthranilate -> diphosphate + n-(5-phospho-d-ribosyl)anthranilate | cytosol | 2.4.2.18 | PAS_chr4_0294 | -
phosphoribosylanthranilate isomerase (irreversible) | n-(5-phospho-d-ribosyl)anthranilate -> 1-(2-carboxyphenylamino)-1-deoxy-d-ribulose 5-phosphate | cytosol | 5.3.1.24 | PAS_chr1-3_0029 | -
indole-3-glycerol-phosphate synthase | h+ + 1-(2-carboxyphenylamino)-1-deoxy-d-ribulose 5-phosphate -> H2O + CO2 + c'-(3-indolyl)-glycerol 3-phosphate | cytosol | 4.1.1.48 | PAS_chr3_0962 | -
tryptophan synthase (indoleglycerol phosphate) | c'-(3-indolyl)-glycerol 3-phosphate <-> Indole + glyceraldehyde 3-phosphate | cytosol | 4.2.1.20 | PAS_chr3_0634 or PAS_chr2-1_0679 | -
tryptophan synthase (indole) | l-serine + Indole -> H2O + l-tryptophan | cytosol | 4.2.1.20 | PAS_chr3_0634 or PAS_chr2-1_0679 | -
L-tryptophan:oxygen 2-oxidoreductase (decarboxylating) | oxygen + l-tryptophan -> H2O + CO2 + indole-3-acetamide | cytosol | 1.13.12.3 | - | -
amidase | H2O + indole-3-acetamide -> ammonium + indole-3-acetate | cytosol | 3.5.1.4 | PAS_chr3_0283 | -
L-Tryptophan:oxygen 2,3-oxidoreductase (decyclizing) | oxygen + l-tryptophan -> l-formylkynurenine | cytosol | 1.13.11.11, 1.13.11.52 | PAS_chr1-4_0083 | -
N-Formyl-L-kynurenine amidohydrolase | H2O + l-formylkynurenine -> h+ + formate + l-kynurenine | cytosol | 3.5.1.9 | PAS_chr3_1132 | -
kynureninase | H2O + l-kynurenine -> h+ + l-alanine + anthranilate | cytosol | 3.7.1.3 | PAS_chr3_1194 | -
kynurenine 3-monooxygenase | h+ + oxygen + NADPH + l-kynurenine -> H2O + NADP+ + 3-hydroxy-l-kynurenine | cytosol | 1.14.13.9 | PAS_chr4_0830 | -
3-Hydroxy-L-kynurenine hydrolase | H2O + 3-hydroxy-l-kynurenine -> l-alanine + 3-hydroxyanthranilate | cytosol | 3.7.1.3 | PAS_chr3_1194 | -
3-hydroxyanthranilate 3,4-dioxygenase | oxygen + 3-hydroxyanthranilate -> h+ + 2-amino-3-carboxymuconate semialdehyde | cytosol | 1.13.11.6 | PAS_chr2-2_0311 | -
picolinic acid decarboxylase | h+ + 2-amino-3-carboxymuconate semialdehyde -> CO2 + 2-aminomuconate semialdehyde | cytosol | 4.1.1.45 | - | -
tryptophan synthase (indoleglycerol phosphate) | l-serine + c'-(3-indolyl)-glycerol 3-phosphate -> H2O + l-tryptophan + glyceraldehyde 3-phosphate | cytosol | 4.2.1.20 | PAS_chr3_0634 or PAS_chr2-1_0679 | -

Subsystem: Tyrosine, Tryptophan, and Phenylalanine Metabolism